Nitrogen metabolism in [Ruminococcaceae] bacterium CIM:MAG 1403 (metagenomic species pangenome msp_0521)
Subsystem of Gut microbiome atlas model msp_0521, a genome-scale metabolic model of [Ruminococcaceae] bacterium CIM:MAG 1403 (metagenomic species pangenome msp_0521). It holds 5 reactions.
The model file names no subsystems; reactions are grouped by the subsystem or pathway that their identifiers have in BiGG, VMH, KEGG or MetaCyc, so a group may be only a fragment of its pathway.

- NADH + 2 H+ + Hydroxylamine => H2O + NAD + NH3 in the cytosol. Ammonia:(acceptor) oxidoreductase (EC 1.7.1.10, 1.7.99.1), no gene assigned.
- 2 H2O + R-CN <=> NH3 + Carboxylic acid in the cytosol. Nitrile aminohydrolase (EC 3.5.5.1, 3.5.5.2, 3.5.5.5, 3.5.5.7), no gene assigned.
- ADP + Carbamoylphosphate => ATP + H+ + Carbamate in the cytosol. ATP:carbamate phosphotransferase (EC 2.7.2.2), no gene assigned.
- 2 H+ + Nitrite + Cytochrome c2+ => H2O + Cytochrome c3+ + NO in the cytosol. Ferrocytochrome-c:oxygen oxidoreductase (EC 1.7.2.1), no gene assigned.
- 2 H2O + NH3 + 6 Cytochrome c3+ => 8 H+ + Nitrite + 6 Cytochrome c2+ in the cytosol. ammonia:ferricytochrome-c oxidoreductase (EC 1.7.2.2), no gene assigned.